# Vitamin B6 metabolism - Vibrio cholerae O1 El Tor FJ147
KEGG pathway vcf00750
Organism: Vibrio cholerae O1 El Tor FJ147 (Prokaryotes > Bacteria > other Gammaproteobacteria > Vibrio)
Derived from the reference map by orthology, which does not show that the pathway is active here.
Class: Metabolism > Metabolism of cofactors and vitamins

## Pyridoxal phosphate biosynthesis, erythrose-4P => pyridoxal-P (module M00124, partly present)
(1) D-Erythrose 4-phosphate <=> 4-Phospho-D-erythronate. D-Erythrose 4-phosphate + NAD+ + H2O <=> 4-Phospho-D-erythronate + NADH + H+ (R01825, EC 1.2.1.72). Catalysed by D-erythrose 4-phosphate dehydrogenase: gapA (IR04_07400).
(2) 4-Phospho-D-erythronate <=> 2-Oxo-3-hydroxy-4-phosphobutanoate. 4-Phospho-D-erythronate + NAD+ <=> 2-Oxo-3-hydroxy-4-phosphobutanoate + NADH + H+ (R04210, EC 1.1.1.290). Catalysed by erythronate-4-phosphate dehydrogenase: IR04_15670.
(3) 2-Oxo-3-hydroxy-4-phosphobutanoate <=> O-Phospho-4-hydroxy-L-threonine. O-Phospho-4-hydroxy-L-threonine + 2-Oxoglutarate <=> 2-Oxo-3-hydroxy-4-phosphobutanoate + L-Glutamate (R05085, EC 2.6.1.52). Catalysed by phosphoserine aminotransferase: IR04_11115.
(4) O-Phospho-4-hydroxy-L-threonine => 2-Amino-3-oxo-4-phosphonooxybutyrate. O-Phospho-4-hydroxy-L-threonine + NAD+ <=> 2-Amino-3-oxo-4-phosphonooxybutyrate + NADH + H+ (R05681, EC 1.1.1.262). Catalysed by 4-hydroxythreonine-4-phosphate dehydrogenase: IR04_07195.
(5) 2-Amino-3-oxo-4-phosphonooxybutyrate => 3-Amino-2-oxopropyl phosphate. 2-Amino-3-oxo-4-phosphonooxybutyrate <=> 3-Amino-2-oxopropyl phosphate + CO2 (R07406, EC 1.1.1.262). Catalysed by 4-hydroxythreonine-4-phosphate dehydrogenase: IR04_07195.
(6) 3-Amino-2-oxopropyl phosphate => Pyridoxine phosphate. 3-Amino-2-oxopropyl phosphate + 1-Deoxy-D-xylulose 5-phosphate <=> Pyridoxine phosphate + Orthophosphate + 2 H2O (R05838, EC 2.6.99.2). Catalysed by pyridoxine 5-phosphate synthase: IR04_17380.
(7) Pyridoxine phosphate => Pyridoxal phosphate. Reaction R00278. No gene is listed for this step.

## Further reactions
- O-Phospho-4-hydroxy-L-threonine => 4-Hydroxy-L-threonine. O-Phospho-4-hydroxy-L-threonine + H2O <=> 4-Hydroxy-L-threonine + Orthophosphate (R05086, EC 4.2.3.1). Catalysed by threonine synthase: IR04_16905.
